Artificial reactions in Homo sapiens
Subsystem of ecModel_batch (SysBioChalmers/EnzymeConstrained_humanModels), a genome-scale metabolic model of Homo sapiens. It holds 20 reactions.

1. HMR_9725
   NADP+ [cytosol] + NADPH [nucleus] -> NADP+ [nucleus] + NADPH [cytosol]

2. vitaminA
   11-cis-retinol [cytosol] + 18-hydroxy-all-trans-retinoate [cytosol] + 18-hydroxy-all-trans-retinoate [endoplasmic reticulum] + 4-hydroxyvitamin A1 [cytosol] + 4-hydroxyvitamin A1 [endoplasmic reticulum] + 4-OH-13-cis-retinal [cytosol] + 4-OH-13-cis-retinal [endoplasmic reticulum] + 4-OH-retinal [cytosol] + 4-OH-retinal [endoplasmic reticulum] + 4-oxo-13-cis-retinoate [endoplasmic reticulum] + 4-oxo-9-cis-retinal [cytosol] + 4-oxo-9-cis-retinal [endoplasmic reticulum] + 4-oxo-9-cis-retinoyl-beta-glucuronide [cytosol] + 4-oxo-9-cis-retinoyl-beta-glucuronide [endoplasmic reticulum] + 4-oxo-all-trans-retinoate [cytosol] + 4-oxo-all-trans-retinoate [endoplasmic reticulum] + 4-oxoretinol [cytosol] + 5,8-epoxy-13-cis-retinoate [cytosol] + 9-cis-retinol [cytosol] + N-retinylidene-N-retinylethanolamine [cytosol] -> vitamin A derivatives [cytosol]

3. cofactors_vitamins
   [protein]-N6-(lipoyl)lysine [cytosol] + biotin [cytosol] + CoA [cytosol] + cobamide-coenzyme [mitochondria] + cytochrome-C [mitochondria] + FADH2 [cytosol] + L-carnitine [cytosol] + NADH [cytosol] + NADPH [cytosol] + riboflavin [cytosol] + tetrahydrobiopterin [cytosol] + THF [cytosol] + ubiquinol [mitochondria] + 0.1 vitamin A derivatives [cytosol] + 0.1 vitamin D derivatives [cytosol] + 0.1 vitamin E derivatives [cytosol] -> cofactors and vitamins [cytosol]

4. biomass_components
   alanine [cytosol] + arginine [cytosol] + asparagine [cytosol] + aspartate [cytosol] + cholesterol [cytosol] + cholesterol-ester pool [endoplasmic reticulum] + CL pool [cytosol] + cysteine [cytosol] + DNA [nucleus] + DNA-5-methylcytosine [nucleus] + glutamate [cytosol] + glutamine [cytosol] + glycine [cytosol] + histidine [cytosol] + isoleucine [cytosol] + leucine [cytosol] + lipid droplet [cytosol] + lysine [cytosol] + methionine [cytosol] + phenylalanine [cytosol] + phosphatidate-LD-TAG pool [cytosol] + PI pool [cytosol] + proline [cytosol] + RNA [cytosol] + serine [cytosol] + SM pool [cytosol] + threonine [cytosol] + tryptophan [cytosol] + tyrosine [cytosol] + valine [cytosol] + glycogen [cytosol] + cofactors and vitamins [cytosol] -> biomass [cytosol] Closed in the default model.

5. HMR Biomass Renal Cancer Reaction, EC 2.5.1.18
   0.0031466 1,2-diacylglycerol-LD-TAG pool [cytosol] + 0.0012642 2-lysolecithin pool [cytosol] + 0.11871 alanine [cytosol] + 0.0009274 arginine [cytosol] + 0.012056 asparagine [cytosol] + 0.69277 aspartate [cytosol] + 0.0082708 cholesterol [cytosol] + 0.0065713 cholesterol-ester pool [endoplasmic reticulum] + 0.00057356 CL pool [cytosol] + 0.0012056 cysteine [cytosol] + 0.007581 DNA [nucleus] + 0.16786 glutamate [cytosol] + 0.19104 glutamine [cytosol] + 0.13911 glycine [cytosol] + 0.028749 histidine [cytosol] + 0.0037096 isoleucine [cytosol] + 0.011129 leucine [cytosol] + 0.009274 lysine [cytosol] + 0.0018548 methionine [cytosol] + 0.017171 PC-LD pool [cytosol] + 0.020051 PE-LD pool [cytosol] + 0.0037096 phenylalanine [cytosol] + 0.016414 phosphatidate-LD-TAG pool [cytosol] + 0.0030972 PI pool [cytosol] + 0.017992 proline [cytosol] + 0.005891 PS-LD pool [cytosol] + 0.0308145 RNA [cytosol] + 0.037096 serine [cytosol] + 0.0024143 SM pool [cytosol] + 0.027482 TAG-LD pool [cytosol] + 0.020403 threonine [cytosol] + 0.0009274 tryptophan [cytosol] + 0.0055644 tyrosine [cytosol] + 0.012056 valine [cytosol] + 0.26551 glycogen [cytosol] + 0.001 cofactors and vitamins [cytosol] + 0.0038601 1-acylglycerol-3P pool [cytosol] -> biomass [cytosol] Closed in the default model.

6. vitaminD
   24-oxo-1alpha,23,25-trihydroxyvitamin D3 [cytosol] + 24-oxo-1alpha,23,25-trihydroxyvitamin D3 [mitochondria] + 25-hydroxyvitamin D3-26,23-lactone [cytosol] + 25-hydroxyvitamin D3-26,23-lactone [mitochondria] -> vitamin D derivatives [cytosol]

7. vitaminE
   3-carboxy-alpha-chromanol + gamma-CEHC-glucuronide -> vitamin E derivatives  (cytosol)

8. xenobiotics
   (1aalpha,2beta,3alpha,11calpha)-1a,2,3,11c-tetrahydro-6,11-dimethylbenzo[6,7]phenanthro[3,4-b]oxirene-2,3-diol [cytosol] + (1R)-hydroxy-(2R)-glutathionyl-1,2-dihydronaphthalene [cytosol] + (1S)-hydroxy-(2S)-glutathionyl-1,2-dihydronaphthalene [cytosol] + 1,2-dihydroxy-3,4-epoxy-1,2,3,4-tetrahydronaphthalene [cytosol] + 1,2-naphthoquinone [cytosol] + 1,4-naphthoquinone [cytosol] + 1-naphthylamine [cytosol] + 1-nitro-5,6-dihydroxy-dihydronaphthalene [cytosol] + 1-nitro-5-glutathionyl-6-hydroxy-5,6-dihydronaphthalene [cytosol] + 1-nitro-5-hydroxy-6-glutathionyl-5,6-dihydronaphthalene [cytosol] + 1-nitro-7-glutathionyl-8-hydroxy-7,8-dihydronaphthalene [cytosol] + 1-nitro-7-hydroxy-8-glutathionyl-7,8-dihydronaphthalene [cytosol] + 2,2-dichloro-1,1-ethanediol [cytosol] + 2,3-dihydro-2-S-glutathionyl-3-hydroxy bromobenzene [cytosol] + 2-bromophenol [cytosol] + 3,4-dihydro-3-hydroxy-4-S-glutathionyl bromobenzene [cytosol] + 3-succinoylpyridine [cytosol] + 4-(methylnitrosamino)-1-(1-oxido-3-pyridinyl)-1-butanone [cytosol] + 4-(methylnitrosamino)-1-(3-pyridyl)-1-butanol glucuronide [cytosol] + 4-(methylnitrosamino)-1-(3-pyridyl-N-oxide)-1-butanol [cytosol] + 4,5-dihydro-4-hydroxy-5-S-glutathionyl-benzo[a]pyrene [cytosol] + 4-bromo-3,5-cyclohexadiene-1,2-dione [cytosol] + 6-[2,3-dihydroxy-1-(hydroxymethyl)propyl]-1,2-dihydro-7-hydroxy-9-methoxy-cyclopenta[c][1]benzopyran-3,4-dione [cytosol] + 7,8-dihydro-7-hydroxy-8-S-glutathionyl-benzo[a]pyrene [cytosol] + 7-hydroxymethyl-12-methylbenz[a]anthracene sulfate [cytosol] + 9-hydroxybenzo[a]pyrene-4,5-oxide [cytosol] + aflatoxin B1-endo-8,9-epoxide [cytosol] + aflatoxin B1-exo-8,9-epoxide-GSH [cytosol] + aflatoxin M1-8,9-epoxide [cytosol] + aflatoxin Q1 [cytosol] + benzo[a]pyrene-7,8-dihydrodiol-9,10-oxide [cytosol] + dichloroacetate [cytosol] + gamma-hydroxy-3-pyridinebutanoate [cytosol] + 2 hydrobromic acid [cytosol] + hydrochloride [cytosol] + nitrogen [cytosol] + NNAL-N-glucuronide [cytosol] + N-nitrosomethanamine [cytosol] + S-(1,2-dichlorovinyl)glutathione [cytosol] + S-(2,2-dichloro-1-hydroxy)ethyl glutathione [cytosol] + S-(2-hydroxyethyl)glutathione [cytosol] + trans-5,6-dihydro-5,6-dihydroxy-7,12-dimethylbenz[a]anthracene [cytosol] + trichloroethanol glucuronide [cytosol] -> xenobiotics [extracellular]

9. arachidonates
   (11R)-HPETE [cytosol] + (13E)-11alpha-hydroxy-9,15-dioxoprost-13-enoate [cytosol] + (13E)-tetranor-16-carboxy-LTE4 [peroxisome] + (18R)-hydroxy-(5Z,8Z,11Z,14Z,16E)-eicosapentaenoic acid [cytosol] + 10,11-dihydro-12R-hydroxy-LTC4 [cytosol] + 10,11-dihydro-12R-hydroxy-LTC4 [mitochondria] + 10,11-dihydro-12R-hydroxy-LTC4 [peroxisome] + 10-HETE [cytosol] + 10-HETE [endoplasmic reticulum] + 10-hydroxy-octadec-(12Z)-enoate-9-beta-D-glucuronide [cytosol] + 10-hydroxy-octadec-(12Z)-enoate-9-beta-D-glucuronide [endoplasmic reticulum] + 11,12,15-THETA [cytosol] + 11,12-DHET [cytosol] + 11,12-dihydroxy-(5E,7E,9E,14Z)-eicosatetraenoate [cytosol] + 11,14,15-THETA [cytosol] + 11,15-cyclo-8,12,14-trihydroxy-(5Z,9E)-eicosadienoic acid [cytosol] + 11beta-hydroxyandrost-4-ene-3,17-dione [cytosol] + 11beta-hydroxyandrost-4-ene-3,17-dione [mitochondria] + 11beta-hydroxyandrost-4-ene-3,17-dione [endoplasmic reticulum] + 11-dehydro-thromboxane B2 [cytosol] + 11-HETE [cytosol] + 11-HpODE [cytosol] + 11-trans-LTE4 [cytosol] + 12(R)-HPETE [cytosol] + 12(S)-HHT [cytosol] + 12,20-diHETE [cytosol] + 12,20-diHETE [endoplasmic reticulum] + 12,20-dioxo-LTB4 [cytosol] + 12-epi-LTB4 [cytosol] + 12-hetre [cytosol] + 12-hydroperoxyeicosatetraenoate-glyceryl-ester [cytosol] + 12-hydroxy-13-O-D-glucuronoside-octadec-(9Z)-enoate [cytosol] + 12-hydroxy-13-O-D-glucuronoside-octadec-(9Z)-enoate [endoplasmic reticulum] + 12-hydroxy-arachidonate [endoplasmic reticulum] + 12-O-D-glucuronoside-13-hydroxyoctadec-(9Z)-enoate [cytosol] + 12-O-D-glucuronoside-13-hydroxyoctadec-(9Z)-enoate [endoplasmic reticulum] + 12-oxo-10,11-dihydro-20-COOH-LTB4 [cytosol] + 12-oxo-10,11-dihydro-20-COOH-LTB4 [endoplasmic reticulum] + 12-oxo-c-LTB3 [endoplasmic reticulum] + 12-oxoETE [cytosol] + 13(S)-HODE [cytosol] + 13,14-dihydro-15-keto-PGD2 [cytosol] + 13,14-dihydro-lipoxin A4 [cytosol] + 13-cis-retinoyl-beta-D-glucuronide [endoplasmic reticulum] + 13-HETE [cytosol] + 14,15-DHET [cytosol] + 14,15-EET [endoplasmic reticulum] + 15(S)-HEPE [cytosol] + 15(S)-HETrE [cytosol] + 15-deoxy-delta-12,14-PGD2 [cytosol] + 15-deoxy-delta-12,14-PGJ2 [cytosol] + 15-deoxy-PGD2 [cytosol] + 15-epi-lipoxin A4 [cytosol] + 15-epi-lipoxin A4 [peroxisome] + 15-epi-lipoxin A4 [endoplasmic reticulum] + 15-epi-lipoxin A5 [cytosol] + 15-epi-lipoxin A5 [peroxisome] + 15-epi-lipoxin A5 [endoplasmic reticulum] + 15-epi-lipoxin B4 [cytosol] + 15-epi-lipoxin B4 [peroxisome] + 15-epi-lipoxin B4 [endoplasmic reticulum] + 15-epi-lipoxin B5 [cytosol] + 15-epi-lipoxin B5 [peroxisome] + 15-epi-lipoxin B5 [endoplasmic reticulum] + 15-keto-prostaglandin F2alpha [cytosol] + 15-oxo-prostaglandin E2-glyceryl ester [cytosol] + 16(R)-HETE [cytosol] + 16,18-oxo-18-CoA-dinor-LTE4 [peroxisome] + 17-HETE [cytosol] + 18-COOH-LTB4 [mitochondria] + 18-COOH-LTE4 [peroxisome] + 18-HETE [cytosol] + 18-hydroxy-arachidonate [endoplasmic reticulum] + 19(S)-HETE [cytosol] + 20-hydroxy-5S-HETE [cytosol] + 20-hydroxy-LTB5 [cytosol] + 20-hydroxy-LTB5 [endoplasmic reticulum] + 20-OH-hepoxilin A3 [cytosol] + 20-OH-hepoxilin A3 [endoplasmic reticulum] + 20-trihydroxy-LTB4 [cytosol] + 3(S),10(R)-OH-octadeca-6-trans-4,12-cis-trienoate [mitochondria] + 3(S),10(R)-OH-octadeca-6-trans-4,12-cis-trienoate [peroxisome] + 5(S),6(S)-epoxy-15(R)-HEPE [nucleus] + 5(S)-HEPE [peroxisome] + 5(S)-HpEPE [nucleus] + 5,12,18R-TriHEPE [cytosol] + 5,12,20-TriHETE [cytosol] + 5,12-dihydroxy-(6E)-LTB5 [cytosol] + 5,15-DiHETE [cytosol] + 5,6-DHET [cytosol] + 5,6-EET [endoplasmic reticulum] + 5,6-epoxy-(8Z)-tetradecenoic acid [cytosol] + 5-oxo-12(R)-hydroxy-eicosa-(8E,10E,14Z)-trienoyl-CoA [cytosol] + 5-oxo-12(R)-hydroxy-eicosa-(8E,10E,14Z)-trienoyl-CoA [endoplasmic reticulum] + 5-oxo-12(S)-hydroxy-eicosa-(8E,10E,14Z)-trienoyl-CoA [cytosol] + 5-oxo-12(S)-hydroxy-eicosa-(8E,10E,14Z)-trienoyl-CoA [endoplasmic reticulum] + 6,7-dihydro-12-epi-LTB4 [cytosol] + 6,7-dihydro-12-epi-LTB4 [mitochondria] + 6,7-dihydro-12-epi-LTB4 [peroxisome] + 6,7-dihydro-LTB4 [cytosol] + 6,7-dihydro-LTB4 [mitochondria] + 6,7-dihydro-LTB4 [peroxisome] + 6,7-dihydro-LTB4 [endoplasmic reticulum] + 6-oxo-prostaglandin E1 [cytosol] + 6-oxo-prostaglandin F1alpha [endoplasmic reticulum] + 6-trans-12-epi-LTB4 [cytosol] + 6-trans-12-epi-LTB4 [mitochondria] + 6-trans-12-epi-LTB4 [peroxisome] + 6-trans-LTB4 [cytosol] + 6-trans-LTB4 [mitochondria] + 6-trans-LTB4 [peroxisome] + 7-HETE [cytosol] + 8(S)-HETE [cytosol] + 8,9-DHET [cytosol] + 8,9-EET [endoplasmic reticulum] + 8,9-epoxy-(5Z)-tetradecenoic acid [cytosol] + 8-HETE [cytosol] + 9-HETE [cytosol] + hepoxilin A3-c [cytosol] + hepoxilin A3-c [peroxisome] + leukotriene D5 [cytosol] + lipoxin A4 [nucleus] + lipoxin A4 [peroxisome] + lipoxin A4 [endoplasmic reticulum] + lipoxin B4 [peroxisome] + lipoxin B4 [endoplasmic reticulum] + malonic-dialdehyde [cytosol] + N-acetyl-LTE4 [cytosol] + N-acetyl-LTE4 [nucleus] + omega-carboxy-trinor-LTB4 [mitochondria] + omega-carboxy-trinor-LTB4 [peroxisome] + prostaglandin E2 [endoplasmic reticulum] + prostaglandin E3 [nucleus] + prostaglandin H1 [endoplasmic reticulum] + prostaglandin J2 [endoplasmic reticulum] + prostaglandin-PGB2-glyceryl ester [cytosol] + prostaglandin-PGE2-1-glyceryl ester [cytosol] + prostaglandin-PGE2-3-glyceryl ester [cytosol] + S-(11-hydroxy-9-deoxy-delta12-PGD2)-glutathione [cytosol] + S-(11-OH-9-deoxy-delta9,12-PGD2)-glutathione [cytosol] + S-(PGA1)-glutathione [cytosol] + S-(PGA2)-glutathione [cytosol] + S-(PGJ2)-glutathione [cytosol] + trioxilin A3 [cytosol] + trioxilin A3 [peroxisome] + trioxilin A3 [endoplasmic reticulum] + trioxilin B3 [cytosol] -> arachidonate derivatives [extracellular]

10. steroids
   16alpha-hydroxyestrone [cytosol] + 16alpha-hydroxyestrone [endoplasmic reticulum] + 19-hydroxytestosterone [endoplasmic reticulum] + 21-hydroxyallopregnanolone [cytosol] + 27alpha-hydroxy-7-dehydrocholesterol [cytosol] + 2-hydroxy-17beta-estradiol-1-S-glutathione [cytosol] + 2-hydroxy-17beta-estradiol-1-S-glutathione [mitochondria] + 2-hydroxy-17beta-estradiol-1-S-glutathione [peroxisome] + 2-hydroxy-17beta-estradiol-1-S-glutathione [endoplasmic reticulum] + 2-hydroxy-17beta-estradiol-4-S-glutathione [cytosol] + 2-hydroxy-17beta-estradiol-4-S-glutathione [mitochondria] + 2-hydroxy-17beta-estradiol-4-S-glutathione [peroxisome] + 2-hydroxy-17beta-estradiol-4-S-glutathione [endoplasmic reticulum] + 2-hydroxy-3-methoxy-17beta-estradiol [cytosol] + 2-hydroxy-3-methoxyestrone [cytosol] + 2-hydroxyestradiol-17beta [lysosome] + 2-hydroxyestradiol-17beta [endoplasmic reticulum] + 2-hydroxyestrone-1-S-glutathione [cytosol] + 2-hydroxyestrone-1-S-glutathione [mitochondria] + 2-hydroxyestrone-1-S-glutathione [peroxisome] + 2-hydroxyestrone-1-S-glutathione [endoplasmic reticulum] + 2-hydroxyestrone-4-S-glutathione [cytosol] + 2-hydroxyestrone-4-S-glutathione [mitochondria] + 2-hydroxyestrone-4-S-glutathione [peroxisome] + 2-hydroxyestrone-4-S-glutathione [endoplasmic reticulum] + 2-methoxyestradiol-17beta [cytosol] + 2-methoxyestrone [cytosol] + 2-methoxyestrone [endoplasmic reticulum] + 3alpha,7alpha,12alpha,25-tetrahydroxy-5beta-cholestane-24-one [endoplasmic reticulum] + 3alpha-hydroxy-5alpha-pregnan-20-one [cytosol] + 3-monoiodo-L-thyronine [endoplasmic reticulum] + 3-O-methyldopa [cytosol] + 4-(2-amino-3-hydroxyphenyl)-4-oxobutanoic acid-O-glucoside [cytosol] + 4-(methylnitrosamino)-1-(1-oxido-3-pyridinyl)-1-butanone [cytosol] + 4,6,7-trihydroxy-1,2,3,4-tetrahydroisoquinoline [cytosol] + 4,6-dihydroxyquinoline [cytosol] + 4,8-dihydroxyquinoline [cytosol] + 4-hydroxy-17beta-estradiol-2-S-glutathione [cytosol] + 4-hydroxy-17beta-estradiol-2-S-glutathione [mitochondria] + 4-hydroxy-17beta-estradiol-2-S-glutathione [peroxisome] + 4-hydroxy-17beta-estradiol-2-S-glutathione [endoplasmic reticulum] + 4-hydroxy-2-nonenal [cytosol] + 4-hydroxyestrone-2-S-glutathione [cytosol] + 4-hydroxyestrone-2-S-glutathione [mitochondria] + 4-hydroxyestrone-2-S-glutathione [peroxisome] + 4-hydroxyestrone-2-S-glutathione [endoplasmic reticulum] + 4-methoxy-17beta-estradiol [cytosol] + 4-methoxyestrone [cytosol] + estrone-2,3-semiquinone [endoplasmic reticulum] + estrone-3,4-semiquinone [endoplasmic reticulum] + methaneselenol [cytosol] -> steroids [extracellular]

11. others
   1,2-dehydrosalsolinol [cytosol] + 1,2-D-glucosyl-5-D-(galactosyloxy)-L-lysine-procollagen [cytosol] + 1-alkenyl-2-acylglycerol [cytosol] + 1D-myo-inositol-3,4,5,6-tetrakisphosphate [cytosol] + 1-lysolecithin pool [cytosol] + 1-pyrroline-2-carboxylate [cytosol] + 2-trans,6-trans-farnesal [cytosol] + 3-(methylthio)propionic acid [cytosol] + 3,3,5-triiodo-L-thyronine-beta-D-glucuronoside [cytosol] + 3,3,5-triiodo-L-thyronine-beta-D-glucuronoside [endoplasmic reticulum] + 3,4-dihydroxymandelate [cytosol] + 3,5,3,5-tetraiodo-L-thyronine-beta-D-glucuronoside [cytosol] + 3,5,3,5-tetraiodo-L-thyronine-beta-D-glucuronoside [endoplasmic reticulum] + 3,5-dihydroxy-3,4-dihydro-1,4-benzothiazine [cytosol] + 4-acetamidobutanoate [cytosol] + 5,6-indolequinone-2-carboxylate [cytosol] + 5,9,11-trihydroxyprosta-(6E,14Z)-dien-1-oate [cytosol] + 5,9-cyclo-6,8,12-trihydroxy-(10E,14Z)-eicosadienoic acid [cytosol] + 5-amino-2-oxopentanoic acid [peroxisome] + 5-guanidino-2-oxopentanoate [peroxisome] + 5-methoxyindoleacetate [cytosol] + 5-S-glutathionyl-aminochrome reduced [cytosol] + 6-pyruvoyltetrahydropterin [nucleus] + 7alpha,25-dihydroxy-4-cholesten-3-one [endoplasmic reticulum] + 7alpha-hydroxy-3-oxo-4-cholestenoic acid [mitochondria] + 9,11,15-trihydroxyprosta-(5Z,13E)-dien-1-oate [cytosol] + acetamidopropanal [cytosol] + acetamidopropanal [peroxisome] + adenylated molybdopterin [cytosol] + azelaic acid [cytosol] + dTDP-6-deoxy-L-mannose [cytosol] + GQ1c [cytosol] + imidazole-4-acetate [cytosol] + imidazole-4-acetate [mitochondria] + methyl-indole-3-acetate [cytosol] + mitoACP [mitochondria] + N,N-dimethylindoliumolate [cytosol] + N-acetyl-5-methoxykynuramine [cytosol] + nitryl-chloride [cytosol] + PAP [lysosome] + peptide sans lysine [endoplasmic reticulum] + peroxynitrite [cytosol] + phytosphingosine [cytosol] + S-[2-carboxy-1-(1H-imidazol-4-yl)ethyl]-3-thiolactate [cytosol] + selenohomocysteine [cytosol] + selenomethionine-se-oxide [cytosol] + spermidine dialdehyde [cytosol] + spermidine dialdehyde [peroxisome] + spermidine dialdehyde [extracellular] + spermine dialdehyde [cytosol] + spermine dialdehyde [peroxisome] + taurodeoxycholate [cytosol] + taurodeoxycholate [peroxisome] + UDP-xylose [Golgi apparatus] + ureidoglycolate [cytosol] -> others [extracellular]

12. Generic Human Biomass Reaction
   0.505626 alanine [cytosol] + 0.35926 arginine [cytosol] + 0.279425 asparagine [cytosol] + 0.352607 aspartate [cytosol] + 20.7045 ATP [cytosol] + 0.020401 cholesterol [cytosol] + 0.011658 CL pool [cytosol] + 0.039036 CTP [cytosol] + 0.046571 cysteine [cytosol] + 0.013183 dATP [nucleus] + 0.009442 dCTP [nucleus] + 0.009898 dGTP [nucleus] + 0.013091 dTTP [nucleus] + 0.275194 glucose-6-phosphate [cytosol] + 0.385872 glutamate [cytosol] + 0.325996 glutamine [cytosol] + 0.538891 glycine [cytosol] + 0.036117 GTP [cytosol] + 20.6508 H2O [cytosol] + 0.126406 histidine [cytosol] + 0.286078 isoleucine [cytosol] + 0.545544 leucine [cytosol] + 0.592114 lysine [cytosol] + 0.153018 methionine [cytosol] + 0.154463 PC-LD pool [cytosol] + 0.055374 PE-LD pool [cytosol] + 0.259466 phenylalanine [cytosol] + 0.023315 PI pool [cytosol] + 0.412484 proline [cytosol] + 0.005829 PS-LD pool [cytosol] + 0.392525 serine [cytosol] + 0.017486 SM pool [cytosol] + 0.31269 threonine [cytosol] + 0.013306 tryptophan [cytosol] + 0.159671 tyrosine [cytosol] + 0.053446 UTP [cytosol] + 0.352607 valine [cytosol] + 0.002914 PG-CL pool [cytosol] -> 20.6508 ADP [cytosol] + 20.6508 H+ [cytosol] + 20.6508 Pi [cytosol] + biomass [cytosol] Closed in the default model.

13. Biomass maintenance reaction without replication precursors
   0.50563 alanine + 0.35926 arginine + 0.27942 asparagine + 0.35261 aspartate + 20.7045 ATP + 0.020401 cholesterol + 0.011658 CL pool + 0.039036 CTP + 0.046571 cysteine + 0.27519 glucose-6-phosphate + 0.38587 glutamate + 0.326 glutamine + 0.53889 glycine + 0.036117 GTP + 20.6508 H2O + 0.12641 histidine + 0.28608 isoleucine + 0.54554 leucine + 0.59211 lysine + 0.15302 methionine + 0.15446 PC-LD pool + 0.055374 PE-LD pool + 0.25947 phenylalanine + 0.023315 PI pool + 0.41248 proline + 0.005829 PS-LD pool + 0.39253 serine + 0.017486 SM pool + 0.31269 threonine + 0.013306 tryptophan + 0.15967 tyrosine + 0.053446 UTP + 0.35261 valine + 0.002914 PG-CL pool -> 20.6508 ADP + 20.6508 H+ + 20.6508 Pi + biomass  (cytosol) Closed in the default model.

14. Biomass maintenance reaction without replication, transcription, and translation precursors
   20.7045 ATP + 0.020401 cholesterol + 0.011658 CL pool + 0.27519 glucose-6-phosphate + 20.6508 H2O + 0.15446 PC-LD pool + 0.055374 PE-LD pool + 0.023315 PI pool + 0.005829 PS-LD pool + 0.017486 SM pool + 0.002914 PG-CL pool -> 20.6508 ADP + 20.6508 H+ + 20.6508 Pi + biomass  (cytosol) Closed in the default model.

15. Protein pool for biomass reaction
   0.0721 glycyl-tRNA(gly) + 0.0801 L-alanyl-tRNA(ala) + 0.0512 L-arginyl-tRNA(arg) + 0.0375 L-asparaginyl-tRNA(asn) + 0.0556 L-aspartyl-tRNA(asp) + 0.0183 L-cysteinyl-tRNA(cys) + 0.0428 L-glutaminyl-tRNA(gln) + 0.0783 L-glutamyl-tRNA(glu) + 0.0228 L-histidyl-tRNA(his) + 0.0442 L-isoleucyl-tRNA(ile) + 0.0911 L-leucyl-tRNA(leu) + 0.0719 L-lysyl-tRNA(lys) + 0.0222 L-methionyl-tRNA(met) + 0.0368 L-phenylalanyl-tRNA(phe) + 0.051 L-prolyl-tRNA(pro) + 0.0661 L-seryl-tRNA(ser) + 0.0535 L-threonyl-tRNA(thr) + 0.0098 L-tryptophanyl-tRNA(trp) + 0.0281 L-tyrosyl-tRNA(tyr) + 0.0667 L-valyl-tRNA(val) -> 0.0801 tRNA(ala) + 0.0512 tRNA(arg) + 0.0375 tRNA(asn) + 0.0556 tRNA(asp) + 0.0183 tRNA(cys) + 0.0428 tRNA(gln) + 0.0783 tRNA(glu) + 0.0721 tRNA(gly) + 0.0228 tRNA(his) + 0.0442 tRNA(ile) + 0.0911 tRNA(leu) + 0.0719 tRNA(lys) + 0.0222 tRNA(met) + 0.0368 tRNA(phe) + 0.051 tRNA(pro) + 0.0661 tRNA(ser) + 0.0535 tRNA(thr) + 0.0098 tRNA(trp) + 0.0281 tRNA(tyr) + 0.0667 tRNA(val) + protein pool biomass  (cytosol)

16. Generic human cell biomass reaction
   45 ATP [cytosol] + 0.0267 DNA [nucleus] + 45 H2O [cytosol] + 0.1124 RNA [cytosol] + 0.4062 glycogen [cytosol] + 0.0012 cofactor pool biomass [cytosol] + 5.3375 protein pool biomass [cytosol] + 0.2212 lipid pool biomass [cytosol] + 0.4835 metabolite pool biomass [cytosol] -> 45 H+ [cytosol] + 45 Pi [cytosol] + biomass [cytosol]

17. Lipid pool for biomass reaction
   0.1155 cholesterol + 0.0115 cholesterol-ester pool + 0.0205 CL pool + 0.5029 PC-LD pool + 0.1905 PE-LD pool + 0.0692 PI pool + 0.019 PS-LD pool + 0.0613 SM pool + 0.0096 PG-CL pool -> lipid pool biomass  (cytosol)

18. Small metabolite pool for biomass reaction
   0.0043 (S)-dihydroorotate + 0.0014 2,3-bisphospho-D-glycerate + 0.0022 3-phospho-D-glycerate + 0.0025 3-phosphoserine + 0.0002 acetyl-CoA + 0.0033 ADP + 0.0046 AKG + 0.0404 alanine + 0.0002 AMP + 0.0015 arginine + 0.0012 asparagine + 0.0865 aspartate + 0.0271 ATP + 0.0034 citrate + 0.0234 CoA + 0.0052 CTP + 0.0005 cysteine + 0.0001 dAMP + 0.0002 dCMP + 0.0094 DHAP + 0.0088 fructose-1,6-bisphosphate + 0.0006 fructose-6-phosphate + 0.0028 fumarate + 0.0008 GAP + 0.0002 GDP + 0.0039 glucose-6-phosphate + 0.3694 glutamate + 0.0998 glutamine + 0.0215 glycine + 0.0001 GMP + 0.0179 GSH + 0.0001 GSSG + 0.0039 GTP + 0.0024 histidine + 0.0002 isocitrate + 0.0102 isoleucine + 0.0102 leucine + 0.0029 lysine + 0.0081 malate + 0.0037 methionine + 0.0029 NAD+ + 0.0004 NADH + 0.0002 NADP+ + 0.0004 NADPH + 0.0049 phenylalanine + 0.0102 phenylpyruvate + 0.0071 proline + 0.034 pyruvate + 0.0002 ribose-5-phosphate + 0.0282 serine + 0.0388 threonine + 0.001 tryptophan + 0.0054 tyrosine + 0.0008 UDP + 0.0088 UDP-glucose + 0.0006 UDP-glucuronate + 0.052 UDP-N-acetylglucosamine + 0.0102 UTP + 0.0088 valine -> metabolite pool biomass  (cytosol)

19. Cofactors and vitamins pool for biomass reaction
   0.0345 11-cis-retinol [cytosol] + 0.0172 18-hydroxy-all-trans-retinoate [cytosol] + 0.0172 18-hydroxy-all-trans-retinoate [endoplasmic reticulum] + 0.0172 24-oxo-1alpha,23,25-trihydroxyvitamin D3 [cytosol] + 0.0172 24-oxo-1alpha,23,25-trihydroxyvitamin D3 [mitochondria] + 0.0172 25-hydroxyvitamin D3-26,23-lactone [cytosol] + 0.0172 25-hydroxyvitamin D3-26,23-lactone [mitochondria] + 0.0345 3-carboxy-alpha-chromanol [cytosol] + 0.0172 4-hydroxyvitamin A1 [cytosol] + 0.0172 4-hydroxyvitamin A1 [endoplasmic reticulum] + 0.0172 4-OH-13-cis-retinal [cytosol] + 0.0172 4-OH-13-cis-retinal [endoplasmic reticulum] + 0.0172 4-OH-retinal [cytosol] + 0.0172 4-OH-retinal [endoplasmic reticulum] + 0.0345 4-oxo-13-cis-retinoate [endoplasmic reticulum] + 0.0172 4-oxo-9-cis-retinal [cytosol] + 0.0172 4-oxo-9-cis-retinal [endoplasmic reticulum] + 0.0172 4-oxo-9-cis-retinoyl-beta-glucuronide [cytosol] + 0.0172 4-oxo-9-cis-retinoyl-beta-glucuronide [endoplasmic reticulum] + 0.0172 4-oxo-all-trans-retinoate [cytosol] + 0.0172 4-oxo-all-trans-retinoate [endoplasmic reticulum] + 0.0345 4-oxoretinol [cytosol] + 0.0345 5,8-epoxy-13-cis-retinoate [cytosol] + 0.0345 9-cis-retinol [cytosol] + 0.0345 biotin [cytosol] + 0.0345 cobamide-coenzyme [mitochondria] + 0.0345 FADH2 [cytosol] + 0.0345 gamma-CEHC-glucuronide [cytosol] + 0.0345 heme [mitochondria] + 0.0345 L-carnitine [cytosol] + 0.0345 lipoic acid [cytosol] + 0.0345 N-retinylidene-N-retinylethanolamine [cytosol] + 0.0345 pyridoxal-phosphate [cytosol] + 0.0345 riboflavin [cytosol] + 0.0345 tetrahydrobiopterin [cytosol] + 0.0345 THF [cytosol] + 0.0345 thiamin-PP [cytosol] + 0.0345 ubiquinol [mitochondria] -> cofactor pool biomass [cytosol]

20. (reversible)
   NADP+ [nucleus] + NADPH [cytosol] -> NADP+ [cytosol] + NADPH [nucleus]